Urea cycle in Escherichia coli P0305260 7
Subsystem of AGORA2 Escherichia coli P0305260 7, a genome-scale metabolic model of Escherichia coli P0305260 7, version 2.01. It holds 7 reactions and 10 genes.

1. N-acetylglutamate synthase, EC 2.3.1.1
   Acetyl-CoA + L-glutamate => N-acetyl-L-glutamate(2-) + CoA + H+  (cytosol)
   Genes: 1116081.3.2968_1.peg

2. Acetylornithine deacetylase, reversible, EC 3.5.1.14, 3.5.1.16
   N(2)-acetyl-L-ornithine + H2O <=> Acetate + Ornithine  (cytosol)
   Genes: 1116081.3.1434_14.peg or 1116081.3.1845_10.peg or 1116081.3.2804_14.peg or 1116081.3.2805_14.peg or 1116081.3.3555.peg

3. ornithine carbamoyltransferase, EC 2.1.3.3
   Carbamoyl phosphate + Ornithine <=> L-citrulline + H+ + phosphate  (cytosol)
   Genes: 1116081.3.4538_21.peg

4. Ornithine Decarboxylase, EC 4.1.1.17
   H+ + Ornithine => CO2 + Putrescine  (cytosol)
   Genes: ECP03052607_RS16080

5. Spermidine Synthase, EC 2.5.1.16
   S-Adenosylmethioninamine + Putrescine => 5-Methylthioadenosine + H+ + Spermidine  (cytosol)
   Genes: ECP03052607_RS00550

6. N-acetyl-g-glutamyl-phosphate reductase, EC 1.2.1.38
   2-acetamido-5-oxopentanoate + NADP+ + phosphate <=> N-acetyl-L-gamma-glutamyl phosphate(3-) + H+ + NADPH  (cytosol)
   Genes: 1116081.3.4215.peg

7. L-Glutamate 5-Semialdehyde Dehydratase (Spontaneous)
   L-Glutamate 5-semialdehyde => 1-Pyrroline-5-carboxylate + H2O + H+  (cytosol)

Genes: 1116081.3.2968_1.peg, 1116081.3.1434_14.peg, 1116081.3.1845_10.peg, 1116081.3.2804_14.peg, 1116081.3.2805_14.peg, 1116081.3.3555.peg, 1116081.3.4215.peg, 1116081.3.4538_21.peg, ECP03052607_RS16080, ECP03052607_RS00550